One subsystem of Klebsiella_pneumoniae_subsp._pneumoniae_HS11286_Metacyc (JunGeng/Microbiota-D3), a genome-scale metabolic model of Klebsiella pneumoniae subsp. pneumoniae HS11286: 4 reactions and 8 genes.

1. D-glucarate dehydratase, EC 4.2.1.40
   D-glucarate => 5-dehydro-4-deoxy-D-glucarate + H2O  (system)
   Genes: KPHS_42070 or KPHS_42080

2. alpha-dehydro-beta-deoxy-D-glucarate aldolase, EC 4.1.2.20
   5-dehydro-4-deoxy-D-glucarate <=> pyruvate + tartronate semialdehyde  (system)
   Genes: KPHS_46730

3. tartronate semialdehyde reductase, EC 1.1.1.60
   NADH-P-OR-NOP + H+ + tartronate semialdehyde => (R)-glycerate + NAD(P)+  (system)
   Genes: KPHS_46720

4. glycerate 2-kinase, EC 2.7.1.165
   ATP + (R)-glycerate => 2-phospho-D-glycerate + ADP + H+  (system)
   Genes: KPHS_21580 or KPHS_26290 or KPHS_42060 or KPHS_46710

Subsystem: D-glucarate degradation I